Gut microbiome atlas model msp_1457: Amino sugar and nucleotide sugar metabolism
Organism: Fenollaria massiliensis (metagenomic species pangenome msp_1457)
14 reactions.
The model file names no subsystems; reactions are grouped by the subsystem or pathway that their identifiers have in BiGG, VMH, KEGG or MetaCyc, so a group may be only a fragment of its pathway.

1. Hexosaminidase (rxn00016), EC 3.2.1.52
   H2O + Chitobiose -> 2 N-Acetyl-D-glucosamine  (cytosol)

2. Protein-N(pai)-phosphohistidine:sugar N(pai)-phosphotransferase (rxn06883), EC 2.7.1.69
   H+ + N-Acetyl-D-glucosamine + Protein N-pros-phosphohistidine -> N-Acetyl-D-glucosamine 6-phosphate + Protein histidine  (cytosol)

3. N-Acetyl-D-glucosamine-6-phosphate amidohydrolase (rxn01484), EC 3.5.1.25
   H2O + N-Acetyl-D-glucosamine 6-phosphate -> Acetate + D-Glucosamine phosphate  (cytosol)

4. D-Glucosamine 1-phosphate 1,6-phosphomutase (rxn01485), EC 5.4.2.10, 5.4.2.2
   D-Glucosamine1-phosphate <-> D-Glucosamine phosphate  (cytosol)

5. Protein-N(pai)-phosphohistidine:sugar N(pai)-phosphotransferase (rxn14191), EC 2.7.1.69
   N-Acetylmuramate + Protein N-pros-phosphohistidine <-> Protein histidine + MurNAc 6-phosphate  (cytosol)

6. Acetyl-CoA:D-glucosamine-1-phosphate N-acetyltransferase (rxn03638), EC 2.3.1.157, 2.3.1.4
   Acetyl-CoA + D-Glucosamine1-phosphate -> CoA + H+ + N-Acetyl-D-glucosamine1-phosphate  (cytosol)

7. UTP:N-acetyl-alpha-D-glucosamine-1-phosphate uridylyltransferase (rxn00293), EC 2.7.7.23
   UTP + N-Acetyl-D-glucosamine1-phosphate <-> PPi + UDP-N-acetylglucosamine  (cytosol)

8. UDP-N-acetyl-D-glucosamine 2-epimerase (rxn00297), EC 5.1.3.14
   UDP-N-acetylglucosamine <-> UDP-N-acetyl-D-mannosamine  (cytosol)

9. rxn01953, EC 3.1.4.-, 5.1.3.14
   H2O + UDP-N-acetyl-D-mannosamine -> UDP + N-Acetyl-D-mannosamine  (cytosol)

10. UDP-N-acetyl-D-mannosamine:NAD+ 1-oxidoreductase (rxn02377), EC 1.1.1.-
   H2O + 2 NAD + UDP-N-acetyl-D-mannosamine -> 2 NADH + 3 H+ + UDP-N-acetyl-D-mannosaminouronate  (cytosol)

11. Phosphoenolpyruvate:UDP-N-acetyl-D-glucosamine (rxn00461), EC 2.5.1.7
   UDP-N-acetylglucosamine + Phosphoenolpyruvate <-> Phosphate + H+ + UDP-N-acetylglucosamine enolpyruvate  (cytosol)

12. UDP-N-acetylmuramate:NADP+ oxidoreductase (rxn02284), EC 1.1.1.158
   NADH + H+ + UDP-N-acetylglucosamine enolpyruvate -> NAD + UDP-MurNAc  (cytosol)

13. UDP-N-acetylmuramate:NADP+ oxidoreductase (rxn02285), EC 1.1.1.158
   NADPH + H+ + UDP-N-acetylglucosamine enolpyruvate -> NADP + UDP-MurNAc  (cytosol)

14. rxn07476, EC 2.7.8.-
   Undecaprenylphosphate + UDP-L-Ara4FN <-> UDP + Undecaprenyl phosphate alpha-L-Ara4FN  (cytosol)